m9-EX_glc_e:3.72-EX_glcn_e:3.72Context_Model (extrevaro/e-merlin): Cofactor and Prosthetic Group Biosynthesis
Organism: Pseudomonas putida KT2440
142 reactions and 134 genes.
The model file names no subsystems; reactions are grouped by the subsystem or pathway that their identifiers have in BiGG, VMH, KEGG or MetaCyc, so a group may be only a fragment of its pathway.

- Apoprotein + CoA -> Acyl carrier protein + H+ + Adenosine 3',5'-bisphosphate in the cytosol. Acyl-carrier protein synthase (EC 2.7.8.7), encoded by PP_1183.
- 5-amino-1-(5-phospho-D-ribosyl)imidazole + H2O + NAD+ -> 4-Amino-2-methyl-5-phosphomethylpyrimidine + 2 Formate + 3 H+ + NADH in the cytosol. 4-amino-2-methyl-5-phosphomethylpyrimidine synthetase, encoded by PP_4922.
- 4-Amino-2-methyl-5-phosphomethylpyrimidine + ATP C10H12N5O13P3 -> 2-Methyl-4-amino-5-hydroxymethylpyrimidine diphosphate + ADP C10H12N5O10P2 in the cytosol. Phosphomethylpyrimidine kinase (EC 2.7.4.7), encoded by PP_4782.
- 2-Methyl-4-amino-5-hydroxymethylpyrimidine diphosphate + 4-Methyl-5-(2-phosphoethyl)-thiazole + H+ -> Diphosphate + Thiamin monophosphate in the cytosol. Thiamine-phosphate diphosphorylase (EC 2.5.1.3), encoded by PP_4783.
- ATP C10H12N5O13P3 + Thiamin monophosphate -> ADP C10H12N5O10P2 + Thiamine diphosphate in the cytosol. Thiamine-phosphate kinase (EC 2.7.4.16), encoded by PP_0519.
- H2O + Thiamine diphosphate -> H+ + Phosphate + Thiamin monophosphate in the cytosol. Thiamin pyrophosphatase (EC 3.6.1, 3.6.1.-, 3.6.1.15), encoded by PP_5100.
- L-Aspartate + Ubiquinone-8 -> H+ + Iminoaspartate + Ubiquinol-8 in the cytosol. L-aspartate oxidase, encoded by PP_1426.
- Dihydroxyacetone phosphate + Iminoaspartate -> 2 H2O + Phosphate + Quinolinate in the cytosol. Quinolinate synthase (EC 2.5.1.72), encoded by PP_1231.
- 2 H+ + 5-Phospho-alpha-D-ribose 1-diphosphate + Quinolinate -> CO2 + Nicotinate D-ribonucleotide + Diphosphate in the cytosol. Nicotinate-nucleotide diphosphorylase (carboxylating) (EC 2.4.2.19), encoded by PP_0787.
- 5,6-Dimethylbenzimidazole + Nicotinate D-ribonucleotide -> N1-(5-Phospho-alpha-D-ribosyl)-5,6-dimethylbenzimidazole + H+ + Nicotinate in the cytosol. Nicotinate-nucleotide dimethylbenzimidazole phosphoribosyltransferase (EC 2.4.2.21), encoded by PP_1679.
- N1-(5-Phospho-alpha-D-ribosyl)-5,6-dimethylbenzimidazole + H2O -> Phosphate + N1-(alpha-D-ribosyl)-5,6-dimethylbenzimidazole in the cytosol. Alpha-ribazole 5-phosphate phosphatase (EC 3.1.3.73), encoded by PP_1680.
- ATP C10H12N5O13P3 + H2O + Nicotinate + 5-Phospho-alpha-D-ribose 1-diphosphate -> ADP C10H12N5O10P2 + Nicotinate D-ribonucleotide + Phosphate + Diphosphate in the cytosol. Nicotinic acid mononucleotide pyrophosphorylase (EC 6.3.4.21), encoded by PP_4868.
- L-Aspartate + Fumarate -> H+ + Iminoaspartate + Succinate in the cytosol. L-aspartate oxidase (EC 1.5.99), encoded by PP_1426.
- L-Aspartate + O2 -> H+ + Hydrogen peroxide + Iminoaspartate in the cytosol. L-aspartate oxidase (EC 1.4.3.16), encoded by PP_1426.
- ATP C10H12N5O13P3 + Cobinamide + H+ <-> Adenosyl cobinamide + Inorganic triphosphate in the cytosol. Cobinamide adenyltransferase (EC 2.5.1.17), encoded by PP_1672.
- Adenosyl cobinamide + ATP C10H12N5O13P3 -> Adenosyl cobinamide phosphate + ADP C10H12N5O10P2 + H+ in the cytosol. Adenosyl cobinamide kinase (EC 2.7.1.156), encoded by PP_1678.
- Adenosyl cobinamide phosphate + H+ + GTP C10H12N5O14P3 -> Adenosine-GDP-cobinamide + Diphosphate in the cytosol. Adenosyl cobinamide phosphate guanyltransferase (EC 2.7.7.62), encoded by PP_1678.
- ATP C10H12N5O13P3 + Cob(I)alamin + H+ <-> Adenosylcobalamin + Inorganic triphosphate in the cytosol. Cob(I)alamin adenosyltransferase (EC 2.5.1.17), encoded by PP_1672.
- Hydroxymethylglutathione + NAD+ <-> S-Formylglutathione + H+ + NADH in the cytosol. Formaldehyde dehydrogenase (EC 1.1.1, 1.1.1.284), encoded by PP_1616.
- S-Formylglutathione + H2O -> Formate + H+ + Reduced glutathione in the cytosol. S-Formylglutathione hydralase (EC 3.1.2.12), encoded by PP_1617.
- ATP C10H12N5O13P3 + GDP C10H12N5O11P2 -> AMP C10H12N5O7P + H+ + Guanosine 3',5'-bis(diphosphate) in the cytosol. GDP diphosphokinase (EC 2.7.6.5), encoded by PP_1656 or PP_5302.
- H2O + Guanosine 3',5'-bis(diphosphate) -> GDP C10H12N5O11P2 + Diphosphate in the cytosol. Guanosine-3',5'-bis(diphosphate) 3'-diphosphatase (EC 3.1.7.2), encoded by PP_5302.
- Reduced glutathione + H2O -> Cys Gly C5H10N2O3S + L-Glutamate in the periplasm. Glutathione hydralase (periplasmic) (EC 3.4.19, 3.4.19.13), encoded by PP_3535 or PP_4659.
- ATP C10H12N5O13P3 + Gamma-L-Glutamyl-L-cysteine + Glycine -> ADP C10H12N5O10P2 + H+ + Reduced glutathione + Phosphate in the cytosol. Glutathione synthetase (EC 6.3.2.3), encoded by PP_4993.
- GTP C10H12N5O14P3 + H2O -> 2-Amino-4-hydroxy-6-(erythro-1,2,3-trihydroxypropyl)dihydropteridine triphosphate + Formate + H+ in the cytosol. GTP cyclohydrolase I (EC 3.5.4.16), encoded by PP_1823 or PP_2512 or PP_3324.
- 2-Amino-4-hydroxy-6-(erythro-1,2,3-trihydroxypropyl)dihydropteridine triphosphate + H2O -> Acetaldehyde + 6-carboxy-5,6,7,8-tetrahydropterin + H+ + Inorganic triphosphate in the cytosol. 6-carboxy-5,6,7,8-tetrahydropterin synthase (EC 4.1.2.50), encoded by PP_2341.
- 6-carboxy-5,6,7,8-tetrahydropterin + H+ -> 7-deaza-7-carboxyguanine + Ammonium in the cytosol. 7-deaza-7-carboxyguanine synthase (EC 4.3.99.3), encoded by PP_1225.
- ATP C10H12N5O13P3 + 7-deaza-7-carboxyguanine + Ammonium -> ADP C10H12N5O10P2 + H+ + H2O + Phosphate + 7-cyano-7-carbaguanine in the cytosol. 7-cyano-7-carbaguanine synthase (EC 6.3.4.20), encoded by PP_1226.
- 3 H+ + 2 NADPH + 7-cyano-7-carbaguanine -> 2 NADP+ + 7-aminomethyl-7-deazaguanine in the cytosol. 7-cyano-7-deazaguanine reductase (EC 1.7.1.13), encoded by PP_2160.
- 2-Amino-4-hydroxy-6-(erythro-1,2,3-trihydroxypropyl)dihydropteridine triphosphate + H2O -> Dihydroneopterin monophosphate + H+ + Diphosphate in the cytosol. Dihydroneopterin triphosphate pyrophosphatase (EC 3.6.1.67), no gene assigned.
- Dihydroneopterin monophosphate + H2O -> Dihydroneopterin + Phosphate in the cytosol. Dihydroneopterin monophosphate dephosphorylase (EC 3.6.1, 3.6.1.-), no gene assigned.
- Dihydroneopterin <-> Dihydromonapterin in the cytosol. Dihydroneopterin epimerase, encoded by PP_0392.
- GTP C10H12N5O14P3 + 3 H2O -> 2,5-Diamino-6-(ribosylamino)-4-(3H)-pyrimidinone 5'-phosphate + Formate + 2 H+ + Diphosphate in the cytosol. GTP cyclohydrolase II (25drapp) (EC 3.5.4.25), encoded by PP_0516 or PP_0522 or PP_3813.
- 2,5-Diamino-6-(ribosylamino)-4-(3H)-pyrimidinone 5'-phosphate + H+ + H2O -> 5-Amino-6-(5'-phosphoribosylamino)uracil + Ammonium in the cytosol. Diaminohydroxyphosphoribosylaminopryrimidine deaminase (25drapp) (EC 3.5.4.26), encoded by PP_0514.
- 5-Amino-6-(5'-phosphoribosylamino)uracil + H+ + NADPH -> 5-Amino-6-(5'-phosphoribitylamino)uracil + NADP+ in the cytosol. 5-amino-6-(5-phosphoribosylamino)uracil reductase (EC 1.1.1.193), encoded by PP_0514.
- 5-Amino-6-(5'-phosphoribitylamino)uracil + H2O -> 4-(1-D-Ribitylamino)-5-aminouracil + Phosphate in the cytosol. Pyrimidine phosphatase (EC 3.1.3.-, 3.1.3.104), no gene assigned.
- 4-(1-D-Ribitylamino)-5-aminouracil + 3,4-dihydroxy-2-butanone 4-phosphate -> 6,7-Dimethyl-8-(1-D-ribityl)lumazine + 2 H2O + Phosphate in the cytosol. Riboflavin synthase (EC 2.5.1.78, 2.5.1.9), encoded by PP_0515 or PP_2916.
- 2 6,7-Dimethyl-8-(1-D-ribityl)lumazine -> 4-(1-D-Ribitylamino)-5-aminouracil + Riboflavin C17H20N4O6 in the cytosol. Riboflavin synthase (EC 2.5.1.9), encoded by PP_0517.
- ATP C10H12N5O13P3 + Riboflavin C17H20N4O6 -> ADP C10H12N5O10P2 + FMN C17H19N4O9P + H+ in the cytosol. Riboflavin kinase (EC 2.7.1.26), encoded by PP_0602.
- ATP C10H12N5O13P3 + FMN C17H19N4O9P + H+ -> FAD + Diphosphate in the cytosol. FMN adenylyltransferase (EC 2.7.7.2), encoded by PP_0602.
- FMN C17H19N4O9P + H+ + NADH -> Reduced FMN + NAD+ in the cytosol. FMN reductase (EC 1.5.1.-, 1.5.1.36, 1.5.1.39), encoded by PP_2764 or PP_4646.
- ATP C10H12N5O13P3 + GTP C10H12N5O14P3 -> AMP C10H12N5O7P + Guanosine 3'-diphosphate 5'-triphosphate + H+ in the cytosol. GTP diphosphokinase (EC 2.7.6.5), encoded by PP_1656.
- Guanosine 3'-diphosphate 5'-triphosphate + H2O -> GTP C10H12N5O14P3 + Diphosphate in the cytosol. Guanosine 3'-diphosphate 5'-triphosphate 3'-diphosphatase (EC 3.1.7.2), encoded by PP_5302.
- 4-Amino-5-hydroxymethyl-2-methylpyrimidine + ATP C10H12N5O13P3 -> 4-Amino-2-methyl-5-phosphomethylpyrimidine + ADP C10H12N5O10P2 + H+ in the cytosol. Hydroxymethylpyrimidine kinase (ATP) (EC 2.7.1.49), encoded by PP_4782.
- 4 H+ + IscU with bound [4Fe-4S] cluster -> [4Fe-4S] iron-sulfur cluster + IscU scaffold protein in the cytosol. ISC [4Fe-4S] Transfer, encoded by PP_0843 and PP_0844.
- [4Fe-4S] iron-sulfur cluster + 2 S-Adenosyl-L-methionine + H+ + NAD+ + Octanoate (protein bound) -> [2Fe-2S] iron-sulfur cluster + 2 5'-Deoxyadenosine + 2 Fe2+ + Lipoate (protein bound) + 2 L-Methionine + NADH in the cytosol. Lipoate synthase, encoded by PP_4800.
- [2Fe-2S] iron-sulfur cluster + S-Adenosyl-L-methionine + Dethiobiotin -> [2Fe-1S] desulfurated iron-sulfur cluster + Biotin + 5'-Deoxyadenosine + H+ + L-Methionine in the cytosol. Biotin synthase, encoded by PP_0362.
- [2Fe-1S] desulfurated iron-sulfur cluster + IscS with bound sulfur + IscU scaffold protein -> 4 H+ + IscS sulfur acceptor protein + IscU with bound [2Fe-2S] cluster in the cytosol. ISC [2Fe-2S] regeneration, encoded by (PP_0842 and PP_0843) or (PP_0843 and PP_2435).
- L-Cysteine + IscS sulfur acceptor protein -> L-Alanine + IscS with bound sulfur in the cytosol. ISC Cysteine desulfuration, encoded by PP_0842 or PP_2435.
- L-Alanine + Pimeloyl-[acyl-carrier protein] -> 8-Amino-7-oxononanoate + Acyl carrier protein + CO2 in the cytosol. 8-amino-7-oxononanoate synthase (EC 2.3.1.47), encoded by PP_0363.
- 8-Amino-7-oxononanoate + S-Adenosyl-L-methionine <-> S-Adenosyl-4-methylthio-2-oxobutanoate + 7,8-Diaminononanoate in the cytosol. Adenosylmethionine-8-amino-7-oxononanoate transaminase (EC 2.6.1.62), encoded by PP_4984.
- ATP C10H12N5O13P3 + CO2 + 7,8-Diaminononanoate -> ADP C10H12N5O10P2 + Dethiobiotin + 3 H+ + Phosphate in the cytosol. Dethiobiotin synthase (EC 6.3.3.3), encoded by PP_0366.
- IscS with bound sulfur + MoaD Protein with bound AMP + NADH -> AMP C10H12N5O7P + IscS sulfur acceptor protein + MoaD Protein with thiocarboxylate + NAD+ in the cytosol. MoaD sulfuration (nadh, assumed), encoded by (PP_0842 and PP_1293) or (PP_1293 and PP_2435).
- Cyclic pyranopterin monophosphate + Copper + 2 MoaD Protein with thiocarboxylate -> 5 H+ + 2 MoaD Protein with carboxylate + Molybdopterin in the cytosol. Molybdopterin synthase, encoded by PP_1293 and PP_1294.
- ATP C10H12N5O13P3 + H+ + MoaD Protein with carboxylate -> MoaD Protein with bound AMP + Diphosphate in the cytosol. Molybdopterin synthase sulfurylase, encoded by PP_0735.
- ATP C10H12N5O13P3 + H+ + Molybdopterin -> Adenylated molybdopterin + Diphosphate in the cytosol. Molybdopterin adenylyltransferase (EC 2.7.7.75), encoded by PP_2122 or PP_4600.
- 2 H+ + Molybdate + Adenylated molybdopterin -> AMP C10H12N5O7P + Copper + H2O + Molybdenum cofactor in the cytosol. Molybdenum cofactor synthase, encoded by PP_2123.
- H+ + GTP C10H12N5O14P3 + Molybdenum cofactor -> Molybdopterin guanine dinucleotide + Diphosphate in the cytosol. Molybdopterin guanine dinucleotide synthase, encoded by PP_3457.
- Molybdenum cofactor + Adenylated molybdopterin -> AMP C10H12N5O7P + Bis-molybdenum cofactor + Copper in the cytosol. Bis-molybdenum cofactor synthase, encoded by PP_2123.
- Bis-molybdenum cofactor + H+ + GTP C10H12N5O14P3 -> Bis-molybdopterin mono-guanine dinucleotide + Diphosphate in the cytosol. Bis-molybdopterin guanine dinucleotide synthase (single GDP), encoded by PP_3457.
- Bis-molybdopterin mono-guanine dinucleotide + H+ + GTP C10H12N5O14P3 -> Bis-molybdopterin guanine dinucleotide + Diphosphate in the cytosol. Bis-molybdopterin guanine dinucleotide synthase, encoded by PP_3457.
- 2 H+ + Adenylated molybdopterin + Tungstate -> AMP C10H12N5O7P + Copper + H2O + Tungsten binding cofactor in the cytosol. Tungsten pterin cofactor synthase, encoded by PP_2123.
- Adenylated molybdopterin + Tungsten binding cofactor -> AMP C10H12N5O7P + Tungsten bispterin cofactor + Copper in the cytosol. Tungsten bispterin cofactor synthase, encoded by PP_2123.
- Tungsten bispterin cofactor + H+ + GTP C10H12N5O14P3 -> Tungsten bispterin cofactor mono-guanine dinucleotide + Diphosphate in the cytosol. Tungsten bispterin guanine dinucleotide synthase (single GDP), encoded by PP_3457.
- Tungsten bispterin cofactor mono-guanine dinucleotide + H+ + GTP C10H12N5O14P3 -> Tungsten bispterin cofactor guanine dinucleotide + Diphosphate in the cytosol. Tungsten bispterin guanine dinucleotide synthase, encoded by PP_3457.
- 4 H+ + IscU with bound [2Fe-2S] cluster -> [2Fe-2S] iron-sulfur cluster + IscU scaffold protein in the cytosol. ISC [2Fe-2S] Transfer, encoded by PP_0843 and PP_0844.
- 5'-Deoxyadenosine + H2O -> 5'-deoxyribose + Adenine in the cytosol. 5'-deoxyadenosine nuclosidase, no gene assigned.
- Fe2+ + Protoporphyrin -> 2 H+ + Protoheme C34H30FeN4O4 in the cytosol. Ferrochelatase (EC 4.99.1.1), encoded by PP_0744.
- Farnesyl diphosphate + H2O + Protoheme C34H30FeN4O4 -> Heme O C49H56FeN4O5 + Diphosphate in the cytosol. Heme O synthase (EC 2.5.1.-), encoded by PP_0110 or PP_0816.
- Fe2+ + Sirohydrochlorin -> 3 H+ + Siroheme C42H36FeN4O16 in the cytosol. Sirohydrochlorin ferrochelatase (EC 4.99.1.4), encoded by PP_3999.
- H+ + Octanoyl-ACP (n-C8:0ACP) -> Acyl carrier protein + Octanoate (protein bound) in the cytosol. Lipoyl(octanoyl) transferase, encoded by PP_4801.
- S-Adenosyl-L-methionine + Malonyl CoA C24H33N7O19P3S -> S-Adenosyl-L-homocysteine + Malonyl-CoA methyl ester in the cytosol. Malonyl-CoA methyltransferase, encoded by PP_0365.
- H+ + Malonyl-CoA methyl ester + Malonyl-[acyl-carrier protein] -> CO2 + CoA + 3-Oxo-glutaryl-[acyl-carrier protein] methyl ester in the cytosol. 3-Oxo-glutaryl-[ACP] methyl ester synthase, encoded by PP_4379 or PP_4545.
- H+ + NADPH + 3-Oxo-glutaryl-[acyl-carrier protein] methyl ester -> 3-Hydroxyglutaryl-[acyl-carrier protein] methyl ester + NADP+ in the cytosol. 3-Oxo-glutaryl-[ACP] methyl ester reductase, encoded by PP_1914.
- 3-Hydroxyglutaryl-[acyl-carrier protein] methyl ester -> Enoylglutaryl-[acyl-carrier protein] methyl ester + H2O in the cytosol. 3-Oxo-glutaryl-[ACP] methyl ester dehydratase (EC 4.2.1.59), encoded by PP_1602.
- Enoylglutaryl-[acyl-carrier protein] methyl ester + H+ + NADPH -> Glutaryl-[acyl-carrier protein] methyl ester + NADP+ in the cytosol. Enoylglutaryl-[ACP] methyl ester reductase (EC 1.3.1.10), no gene assigned.
- H+ + Glutaryl-[acyl-carrier protein] methyl ester + Malonyl-[acyl-carrier protein] -> Acyl carrier protein + CO2 + 3-Oxo-pimeloyl-[acyl-carrier protein] methyl ester in the cytosol. 3-Oxo-pimeloyl-[ACP] methyl ester synthase, encoded by PP_4175.
- H+ + NADPH + 3-Oxo-pimeloyl-[acyl-carrier protein] methyl ester -> 3-Hydroxypimeloyl-[acyl-carrier protein] methyl ester + NADP+ in the cytosol. 3-Oxo-pimeloyl-[ACP] methyl ester reductase, encoded by PP_1914.
- 3-Hydroxypimeloyl-[acyl-carrier protein] methyl ester -> Enoylpimeloyl-[acyl-carrier protein] methyl ester + H2O in the cytosol. 3-Oxo-pimeloyl-[ACP] methyl ester dehydratase (EC 4.2.1.59), encoded by PP_1602.
- Enoylpimeloyl-[acyl-carrier protein] methyl ester + H+ + NADPH -> NADP+ + Pimeloyl-[acyl-carrier protein] methyl ester in the cytosol. Enoylpimeloyl-[ACP] methyl ester reductase (EC 1.3.1.10), no gene assigned.
- H2O + Pimeloyl-[acyl-carrier protein] methyl ester -> Methanol + Pimeloyl-[acyl-carrier protein] in the cytosol. Pimeloyl-[ACP] methyl ester esterase (EC 3.1.1.85), encoded by PP_0364.
- 2-C-methyl-D-erythritol 2,4-cyclodiphosphate + 2 Flavodoxin reduced + H+ -> 2 Flavodoxin semi oxidized + 1-hydroxy-2-methyl-2-(E)-butenyl 4-diphosphate + H2O in the cytosol. 2C-methyl-D-erythritol 2,4 cyclodiphosphate dehydratase, encoded by PP_0853 and PP_1625.
- H+ + 1-hydroxy-2-methyl-2-(E)-butenyl 4-diphosphate + NADH -> Dimethylallyl diphosphate + H2O + NAD+ in the cytosol. 1-hydroxy-2-methyl-2-(E)-butenyl 4-diphosphate reductase (dmpp) (EC 1.17.1.2), encoded by PP_0606.
- Dimethylallyl diphosphate + Isopentenyl diphosphate -> Geranyl diphosphate + Diphosphate in the cytosol. Dimethylallyltranstransferase (EC 2.5.1.1), encoded by PP_0528.
- Isopentenyl diphosphate + Geranyl diphosphate -> Farnesyl diphosphate + Diphosphate in the cytosol. Geranyltranstransferase (EC 2.5.1.10), encoded by PP_0528.
- Farnesyl diphosphate + 5 Isopentenyl diphosphate -> All-trans-Octaprenyl diphosphate + 5 Diphosphate in the cytosol. Octaprenyl pyrophosphate synthase (EC 2.5.1.90), encoded by PP_0687.
- 4-Hydroxybenzoate + All-trans-Octaprenyl diphosphate -> 3-Octaprenyl-4-hydroxybenzoate + Diphosphate in the cytosol. Hydroxybenzoate octaprenyltransferase (EC 2.5.1.39), encoded by PP_5318.
- 3-Octaprenyl-4-hydroxybenzoate + H+ -> 2-Octaprenylphenol + CO2 in the cytosol. Octaprenyl-hydroxybenzoate decarboxylase (EC 4.1.1.98), encoded by PP_0548 or PP_5213.
- 2-Octaprenylphenol + 0.5 O2 -> 2-Octaprenyl-6-hydroxyphenol in the cytosol. 2-Octaprenylphenol hydroxylase, encoded by PP_5013.
- 2-Octaprenyl-6-hydroxyphenol + S-Adenosyl-L-methionine -> 2-Octaprenyl-6-methoxyphenol + S-Adenosyl-L-homocysteine + H+ in the cytosol. 2-octaprenyl-6-hydroxyphenol methylase (EC 2.1.1.222), encoded by PP_1765.
- 2-Octaprenyl-6-methoxyphenol + 0.5 O2 -> 2-Octaprenyl-6-methoxy-1,4-benzoquinol in the cytosol. 2-octaprenyl-6-methoxyphenol hydroxylase, encoded by PP_5199.
- 2-Octaprenyl-6-methoxy-1,4-benzoquinol + S-Adenosyl-L-methionine -> 2-Octaprenyl-3-methyl-6-methoxy- 1,4-benzoquinol + S-Adenosyl-L-homocysteine + H+ in the cytosol. 2-Octaprenyl-6-methoxy-benzoquinol methylase (EC 2.1.1.201), encoded by PP_5011.
- 2-Octaprenyl-3-methyl-6-methoxy- 1,4-benzoquinol + 0.5 O2 -> 2-Octaprenyl-3-methyl-5-hydroxy-6-methoxy-1,4-benzoquinol in the cytosol. 2-Octaprenyl-3-methyl-6-methoxy-1,4-benzoquinol hydroxylase, encoded by PP_0427 or PP_5197.
- 2-Octaprenyl-3-methyl-5-hydroxy-6-methoxy-1,4-benzoquinol + S-Adenosyl-L-methionine -> S-Adenosyl-L-homocysteine + H+ + Ubiquinol-8 in the cytosol. 3-Dimethylubiquinonol 3-methyltransferase (EC 2.1.1.64), encoded by PP_1765.
- Farnesyl diphosphate + 8 Isopentenyl diphosphate -> 8 Diphosphate + Undecaprenyl diphosphate in the cytosol. Undecaprenyl diphosphate synthase (EC 2.5.1, 2.5.1.31, 2.5.1.), encoded by PP_1595.
- Isopentenyl diphosphate <-> Dimethylallyl diphosphate in the cytosol. Isopentenyl-diphosphate D-isomerase (EC 5.3.3.2), encoded by PP_0565.
- H+ + 1-hydroxy-2-methyl-2-(E)-butenyl 4-diphosphate + NADH -> Isopentenyl diphosphate + H2O + NAD+ in the cytosol. 1-hydroxy-2-methyl-2-(E)-butenyl 4-diphosphate reductase (ipdp) (EC 1.17.1.2), encoded by PP_0606.
- 3-Methyl-2-oxobutanoate + H2O + 5,10-Methylenetetrahydrofolate -> 2-Dehydropantoate + 5,6,7,8-Tetrahydrofolate in the cytosol. 3-methyl-2-oxobutanoate hydroxymethyltransferase (EC 2.1.2.11), encoded by PP_4699.
- 2-Dehydropantoate + H+ + NADPH -> NADP+ + (R)-Pantoate in the cytosol. 2-dehydropantoate 2-reductase (EC 1.1.1.169), encoded by PP_1351 or PP_2325 or PP_2998.
- ATP C10H12N5O13P3 + Beta-Alanine + (R)-Pantoate -> AMP C10H12N5O7P + H+ + (R)-Pantothenate + Diphosphate in the cytosol. Pantothenate synthase (EC 6.3.2.1), encoded by PP_4700.
- ATP C10H12N5O13P3 + (R)-Pantothenate -> D-4'-Phosphopantothenate + ADP C10H12N5O10P2 + H+ in the cytosol. Pantothenate kinase (EC 2.7.1.33), encoded by PP_0438.
- D-4'-Phosphopantothenate + L-Cysteine + CTP C9H12N3O14P3 -> N-((R)-4-Phosphopantothenoyl)-L-cysteine + CMP C9H12N3O8P + H+ + Diphosphate in the cytosol. Phosphopantothenate-cysteine ligase (EC 6.3.2.5), encoded by PP_5285.
- N-((R)-4-Phosphopantothenoyl)-L-cysteine + H+ -> CO2 + Pantetheine 4'-phosphate in the cytosol. Phosphopantothenoylcysteine decarboxylase (EC 4.1.1.36), encoded by PP_5285.
- ATP C10H12N5O13P3 + H+ + Pantetheine 4'-phosphate -> Dephospho-CoA + Diphosphate in the cytosol. Pantetheine-phosphate adenylyltransferase (EC 2.7.7.3), encoded by PP_5123.
- ATP C10H12N5O13P3 + Dephospho-CoA -> ADP C10H12N5O10P2 + CoA + H+ in the cytosol. Dephospho-CoA kinase (EC 2.7.1.24), encoded by PP_0631.
- 7,8-Dihydrofolate + H+ + NADPH <-> NADP+ + 5,6,7,8-Tetrahydrofolate in the cytosol. Dihydrofolate reductase (EC 1.5.1.3), encoded by PP_5132.
- H2O + NAD+ -> AMP C10H12N5O7P + 2 H+ + NMN C11H14N2O8P in the cytosol. NAD diphosphatase (EC 3.6.1.22, 3.6.1.9), encoded by PP_4029.
- H2O + NMN C11H14N2O8P -> Nicotinate D-ribonucleotide + Ammonium in the cytosol. Nicotinamide-nucleotide amidase (EC 3.5.1.42), encoded by PP_1628.
- H2O + NMN C11H14N2O8P -> H+ + Nicotinamide + Alpha-D-Ribose 5-phosphate in the cytosol. NMN nucleosidase (EC 3.2.2.14), encoded by PP_2460.
- ATP C10H12N5O13P3 + NAD+ -> ADP C10H12N5O10P2 + H+ + NADP+ in the cytosol. NAD kinase (EC 2.7.1.23), encoded by PP_2012.
- ATP C10H12N5O13P3 + Deamino-NAD+ + Ammonium -> AMP C10H12N5O7P + H+ + NAD+ + Diphosphate in the cytosol. NAD synthase (nh3) (EC 6.3.1.5, 6.3.5.1), encoded by PP_4869.
- ATP C10H12N5O13P3 + Pyridoxamine -> ADP C10H12N5O10P2 + H+ + Pyridoxamine 5'-phosphate in the cytosol. Pyridoxamine kinase (EC 2.7.1.35), encoded by PP_5357.
- H2O + O2 + Pyridoxamine 5'-phosphate -> Hydrogen peroxide + Ammonium + Pyridoxal 5'-phosphate in the cytosol. Pyridoxamine 5'-phosphate oxidase (EC 1.4.3.5), encoded by PP_1129.
- ATP C10H12N5O13P3 + Pyridoxal -> ADP C10H12N5O10P2 + H+ + Pyridoxal 5'-phosphate in the cytosol. Pyridoxal kinase (EC 2.7.1.35), encoded by PP_5357.
- ATP C10H12N5O13P3 + Pyridoxine -> ADP C10H12N5O10P2 + H+ + Pyridoxine 5'-phosphate in the cytosol. Pyridoxine kinase (EC 2.7.1.35), encoded by PP_5357.
- O2 + Pyridoxine 5'-phosphate -> Hydrogen peroxide + Pyridoxal 5'-phosphate in the cytosol. Pyridoxine 5'-phosphate oxidase (EC 1.4.3.5), encoded by PP_1129.
- Chorismate + L-Glutamine -> 4-amino-4-deoxychorismate + L-Glutamate in the cytosol. 4-amino-4-deoxychorismate synthase (EC 2.6.1.85), encoded by PP_2329.
- 4-amino-4-deoxychorismate -> 4-Aminobenzoate + H+ + Pyruvate in the cytosol. 4-aminobenzoate synthase (EC 4.1.3.38), encoded by PP_1917.
- Glyceraldehyde 3-phosphate + H+ + Pyruvate -> CO2 + 1-deoxy-D-xylulose 5-phosphate in the cytosol. 1-deoxy-D-xylulose 5-phosphate synthase (EC 2.2.1.7), encoded by PP_0527.
- 1-deoxy-D-xylulose 5-phosphate + NAD+ + O-Phospho-4-hydroxy-L-threonine -> CO2 + H+ + 2 H2O + NADH + Pyridoxine 5'-phosphate + Phosphate in the cytosol. Pyridoxine 5'-phosphate synthase, encoded by PP_0402 and PP_1436.
- ATP C10H12N5O13P3 + L-Cysteine + 1-deoxy-D-xylulose 5-phosphate + L-Tyrosine -> 4-Hydroxy-benzyl alcohol + 4-Methyl-5-(2-phosphoethyl)-thiazole + L-Alanine + AMP C10H12N5O7P + CO2 + H+ + H2O + Diphosphate in the cytosol. Thiazole phosphate synthesis, encoded by (PP_0842 and PP_5045 and PP_5104 and PP_5105) or (PP_2435 and PP_5045 and PP_5104 and PP_5105).
- 1-deoxy-D-xylulose 5-phosphate + H+ + NADPH -> 2-C-methyl-D-erythritol 4-phosphate + NADP+ in the cytosol. 1-deoxy-D-xylulose reductoisomerase (EC 1.1.1.267), encoded by PP_1597.
- 2-C-methyl-D-erythritol 4-phosphate + CTP C9H12N3O14P3 + H+ -> 4-(cytidine 5'-diphospho)-2-C-methyl-D-erythritol + Diphosphate in the cytosol. 2-C-methyl-D-erythritol 4-phosphate cytidylyltransferase (EC 2.7.7.60), encoded by PP_1614.
- 4-(cytidine 5'-diphospho)-2-C-methyl-D-erythritol + ATP C10H12N5O13P3 -> 2-phospho-4-(cytidine 5'-diphospho)-2-C-methyl-D-erythritol + ADP C10H12N5O10P2 + H+ in the cytosol. 4-(cytidine 5'-diphospho)-2-C-methyl-D-erythritol kinase (EC 2.7.1.148), encoded by PP_0723.
- ATP C10H12N5O13P3 + Dihydropteroate + L-Glutamate -> ADP C10H12N5O10P2 + 7,8-Dihydrofolate + H+ + Phosphate in the cytosol. Dihydrofolate synthase (EC 6.3.2.12, 6.3.2.17), encoded by PP_1997.
- ATP C10H12N5O13P3 + L-Glutamate + TRNA (Glu) -> AMP C10H12N5O7P + L-Glutamyl-tRNA(Glu) + Diphosphate in the cytosol. Glutamyl-tRNA synthetase (EC 6.1.1, 6.1.1.17, 6.1.1.24), encoded by PP_1977.
- L-Glutamyl-tRNA(Glu) + H+ + NADPH -> L-Glutamate 1-semialdehyde + NADP+ + TRNA (Glu) in the cytosol. Glutamyl-tRNA reductase (EC 1.2.1.70), encoded by PP_0732.
- L-Glutamate 1-semialdehyde <-> 5-Amino-4-oxopentanoate in the cytosol. Glutamate-1-semialdehyde aminotransferase (EC 5.4.3.8), encoded by PP_4784.
- 2 5-Amino-4-oxopentanoate -> H+ + 2 H2O + Porphobilinogen in the cytosol. Porphobilinogen synthase (EC 4.2.1.24), encoded by PP_2913 or PP_3322.
- H2O + 4 Porphobilinogen -> Hydroxymethylbilane + 4 Ammonium in the cytosol. Hydroxymethylbilane synthase (EC 2.5.1.61, 4.3.1.8), encoded by PP_0186.
- Hydroxymethylbilane -> H2O + Uroporphyrinogen III in the cytosol. Uroporphyrinogen-III synthase (EC 4.2.1.75), encoded by PP_0187.
- 2 S-Adenosyl-L-methionine + Uroporphyrinogen III -> 2 S-Adenosyl-L-homocysteine + Dihydrosirohydrochlorin + H+ in the cytosol. Uroporphyrinogen methyltransferase (EC 2.1.1.107), encoded by PP_0188 or PP_2090 or PP_3999.
- Dihydrosirohydrochlorin + NAD+ -> H+ + NADH + Sirohydrochlorin in the cytosol. Sirohydrochlorin dehydrogenase (NAD) (EC 1.3.1.76), encoded by PP_3999.
- 4 H+ + Uroporphyrinogen III -> 4 CO2 + Coproporphyrinogen III in the cytosol. Uroporphyrinogen decarboxylase (uroporphyrinogen III) (EC 4.1.1.37), encoded by PP_5074.
- Coproporphyrinogen III + 2 H+ + O2 -> 2 CO2 + 2 H2O + Protoporphyrinogen IX in the cytosol. Coproporphyrinogen oxidase (O2 required) (EC 1.3.3.3), encoded by PP_0073.
- 1.5 O2 + Protoporphyrinogen IX -> 3 H2O + Protoporphyrin in the cytosol. Protoporphyrinogen oxidase (aerobic) (EC 1.3.3.4), encoded by PP_0189.
- L-Glutamate + 2-Oxo-3-hydroxy-4-phosphobutanoate <-> 2-Oxoglutarate + O-Phospho-4-hydroxy-L-threonine in the cytosol. O-Phospho-4-hydroxy-L-threonine:2-oxoglutarate aminotransferase (EC 2.6.1.52), encoded by PP_1768.
- H2O + O-Phospho-4-hydroxy-L-threonine -> 4-Hydroxy-L-threonine + Phosphate in the cytosol. 4-Hydroxy-L-threonine synthase (EC 4.2.3, 4.2.3.1), encoded by PP_0662 or PP_1471.
- GTP C10H12N5O14P3 + H2O -> Cyclic pyranopterin monophosphate + Diphosphate in the cytosol. Cyclic pyranopterin monophosphate synthase (EC 4.1.99.18), encoded by (PP_1292 and PP_1969) or (PP_1292 and PP_2482) or (PP_1292 and PP_4597).
- D-Ribulose 5-phosphate -> 3,4-dihydroxy-2-butanone 4-phosphate + Formate + H+ in the cytosol. 3,4-Dihydroxy-2-butanone-4-phosphate synthase (EC 4.1.99.12), encoded by PP_0516 or PP_0530 or PP_3813.
- D-Erythrose 4-phosphate + H2O + NAD+ <-> 4-Phospho-D-erythronate + 2 H+ + NADH in the cytosol. Erythrose 4-phosphate dehydrogenase (EC 1.2.1.72), encoded by PP_4964.
- 4-Phospho-D-erythronate + NAD+ <-> H+ + NADH + 2-Oxo-3-hydroxy-4-phosphobutanoate in the cytosol. Erythronate 4-phosphate (4per) dehydrogenase (EC 1.1.1.290), encoded by PP_2117.

Genes: PP_1183, PP_4984, PP_4922, PP_0363, PP_0514, PP_1426, PP_1672, PP_1226, PP_2160, PP_1225, PP_0723, PP_5132, PP_1997, PP_0392, PP_0528, PP_0606, PP_1765, PP_1616, PP_0744, PP_0602, PP_2764, PP_4646, PP_4784, PP_1656, PP_5302, PP_0732, PP_1977, PP_3535, PP_4659, PP_4993, PP_1823, PP_2512, PP_3324, PP_0516, PP_0522, PP_3813, PP_5318, PP_0110, PP_0816, PP_0186, PP_4782, PP_0842, PP_0843, PP_2435, PP_0844, PP_0565, PP_4801, PP_4800, PP_0365, PP_0853, PP_1625, PP_1614, PP_1293, PP_2123, PP_3457, PP_4699, PP_2122, PP_4600, PP_1294, PP_0735, PP_4029, PP_2012, PP_4869, PP_4868, PP_1628, PP_2460, PP_1679, PP_0787, PP_0687, PP_1602, PP_1914, PP_4379, PP_4545, PP_1768, PP_4700, PP_5011, PP_0427, PP_5197, PP_5199, PP_0548, PP_5213, PP_5013, PP_4175, PP_1129, PP_0402, PP_1436, PP_2117, PP_0364, PP_0438, PP_2913, PP_3322, PP_5285, PP_0189, PP_5123, PP_5357, PP_1231, PP_0515, PP_2916, PP_0517, PP_1680, PP_1617, PP_3999, PP_5100, PP_5045, PP_5104, PP_5105, PP_0519, PP_4783, PP_1595, PP_0188, PP_2090, PP_0187, PP_5074, PP_1678, PP_1917, PP_2329, PP_0362, PP_2341, PP_1292, PP_1969, PP_2482, PP_4597, PP_0073, PP_0530, PP_0366, PP_0631, PP_1351, PP_2325, PP_2998, PP_1597, PP_0527, PP_4964, PP_0662, PP_1471